SRR9206371.asm1 (Gibbons-Lab/2021_microbiome_course_data): Transport, ABC system
Organism: an organism or community that the file does not name
5 reactions and 5 genes.
The model file names no subsystems; reactions are grouped by the subsystem or pathway that their identifiers have in BiGG, VMH, KEGG or MetaCyc, so a group may be only a fragment of its pathway.

reaction | equation | compartment | EC | gene rule | PMID
ALAGLUabcpp: L Alaninylglutamate  LalaLglu  transport via ABC system  periplasm | L-alanine-L-glutamate [periplasm] + ATP [cytosol] + H2O [cytosol] → L-alanine-L-glutamate [cytosol] + ADP [cytosol] + H+ [cytosol] + Phosphate [cytosol] | several | - | k141_7_28 | -
CARNabcpp: Carnosine transport via ABC system  periplasm | ATP [cytosol] + L-Carnosine [periplasm] + H2O [cytosol] → ADP [cytosol] + L-Carnosine [cytosol] + H+ [cytosol] + Phosphate [cytosol] | several | - | k141_7_28 | -
PACALtabcpp: Phenylacetaldehyde transport via ABC system  periplasm | ATP [cytosol] + H2O [cytosol] + Phenylacetaldehyde [periplasm] → ADP [cytosol] + H+ [cytosol] + Phenylacetaldehyde [cytosol] + Phosphate [cytosol] | several | - | k141_70_35 | -
UREAabcpp: Urea transport via ABC system (periplasm) | ATP [cytosol] + H2O [cytosol] + Urea [periplasm] → ADP [cytosol] + H+ [cytosol] + Phosphate [cytosol] + Urea [cytosol] | several | - | (k141_30_88 and k141_46_2) or (k141_46_2 and k141_71_70) | -
pentso3abcpp: Pentanesulfonate transport via ABC system  periplasm | ATP [cytosol] + H2O [cytosol] + Pentanesulfonate [periplasm] → ADP [cytosol] + H+ [cytosol] + Pentanesulfonate [cytosol] + Phosphate [cytosol] | several | - | k141_46_2 | -

Genes: k141_7_28, k141_70_35, k141_30_88, k141_46_2, k141_71_70